workspaceWorkingMsiModel25Aug (franciscozorrilla/Chalmers-iGEM2018): Pyruvate Metabolism
Organism: an organism or community that the file does not name
7 reactions.

- Acetaldehyde + CoA + NAD+ => Acetyl-CoA + NADH in the system. acetaldehyde dehydrogenase (acetylating), no gene assigned.
- Acetyl-CoA + ATP + CO2 + H2O => ADP + Malonyl-CoA + Phosphate in the system. acetyl-CoA carboxylase (EC 6.4.1.2), no gene assigned.
- 3-Methyl-2-oxobutanoate + Acetyl-CoA + H2O => 3-Carboxy-3-hydroxy-4-methylpentanoate + CoA in the system. 2-isopropylmalate synthase, no gene assigned.
- Acetyl-CoA + Formate => CoA + Pyruvate in the system. pyruvate formate lyase (EC 2.3.1.54), no gene assigned.
- CO2 + NADH + Pyruvate => L-Malate + NAD+ in the system. malic enzyme, no gene assigned. Closed in the default model.
- Acetyl phosphate + CoA <=> Acetyl-CoA + Phosphate in the system. phosphotransacetylase (EC 2.3.1.8), no gene assigned.
- Acetyl phosphate + ADP => Acetate + ATP in the system. acetate kinase (EC 2.7.2.1), no gene assigned.